Path2Models BMID000000141680: Glycerophospholipid metabolism
Organism: Magnetospirillum magneticum (strain AMB-1 / ATCC 700264)
15 reactions and 24 genes.
The model assigns no subsystems; reactions are grouped by the KEGG pathway of their KEGG reaction, so a group may be only a fragment of its pathway. Arrows are two-way because the pipeline did not curate directions.

- H(+) + CMP + 3-sn-phosphatidyl-L-serine <-> a CDP-diacylglycerol + L-serine in the intracellular. CDP-diacylglycerol:L-serine 3-phosphatidyltransferase (EC 2.7.8.8), encoded by amb0603 or MetaCyc_GJNU_608_MONOMER.
- H(+) + diphosphate(3-) + a CDP-diacylglycerol <-> H(+) + a 1,2-diacylglycerol-3-phosphate + CTP(3-) in the intracellular. CTP:phosphatidate cytidyltransferase (EC 2.7.7.41), encoded by amb2493 or MetaCyc_GJNU_2523_MONOMER.
- a 1,2-diacylglycerol-3-phosphate + CoA <-> 1-acyl-sn-glycerol 3-phosphate + acyl-CoA in the intracellular. acyl-CoA:1-acyl-sn-glycerol-3-phosphate 2-O-acyltransferase (EC 2.3.1.51), encoded by amb4445 or amb4462 or MetaCyc_GJNU_4499_MONOMER or MetaCyc_GJNU_4516_MONOMER.
- CoA + 1-acyl-sn-glycerol 3-phosphate <-> acyl-CoA + sn-glycerol 3-phosphate(2-) in the intracellular. acyl-CoA:sn-glycerol-3-phosphate 1-O-acyltransferase (EC 2.3.1.15), encoded by amb2353 or amb3613 or MetaCyc_GJNU_2380_MONOMER.
- H2O + sn-glycero-3-phosphoethanolamine zwitterion <-> H(+) + ethanolamine + sn-glycerol 3-phosphate(2-) in the intracellular. sn-Glycero-3-phosphoethanolamine glycerophosphohydrolase (EC 3.1.4.2, 3.1.4.46), encoded by amb0527.
- ethanolamine + 3-sn-phosphatidyl-L-serine <-> sn-glycero-3-phosphoethanolamine zwitterion + L-serine in the intracellular. L-1-phosphatidylethanolamine:L-serine phosphatidyltransferase (EC 2.7.8.29), encoded by amb0604.
- H(+) + 3-sn-phosphatidyl-L-serine <-> CO(2) + sn-glycero-3-phosphoethanolamine zwitterion in the intracellular. Phsophatidyl-L-serine carboxy-lyase (EC 4.1.1.65), encoded by amb0604 or MetaCyc_GJNU_609_MONOMER.
- 2-acyl-sn-glycero-3-phosphoethanolamine + acyl-[acyl-carrier protein] <-> sn-glycero-3-phosphoethanolamine zwitterion + holo-[acyl-carrier protein] in the intracellular. 2-Acyl-sn-glycero-3-phosphoethanolamine O-acyltransferase (EC 2.3.1.40), encoded by amb2972.
- H(+) + NADH(2-) + glycerone phosphate <-> sn-glycerol 3-phosphate(2-) + NAD(+) in the intracellular. sn-Glycerol-3-phosphate:NAD+ 2-oxidoreductase (EC 1.1.1.261, 1.1.1.8, 1.1.1.94), encoded by amb4006 or MetaCyc_GJNU_4054_MONOMER.
- H(+) + NADPH + glycerone phosphate <-> NADP(+) + sn-glycerol 3-phosphate(2-) in the intracellular. sn-Glycerol-3-phosphate:NADP+ 2-oxidoreductase (EC 1.1.1.261, 1.1.1.94), encoded by amb4006 or MetaCyc_GJNU_4054_MONOMER.
- H2O + 3-(3-sn-phosphatidyl)-sn-glycerol 1-phosphate <-> sn-glycerol 3-phosphate(2-) + phosphate in the intracellular. Phosphatidylglycerophosphate phosphohydrolase (EC 3.1.3.27), encoded by amb2547 or MetaCyc_GJNU_2577_MONOMER.
- H2O + L-alpha-glycerophosphocholine <-> H(+) + sn-glycerol 3-phosphate(2-) + choline in the intracellular. sn-Glycero-3-phosphocholine glycerophosphohydrolase (EC 3.1.4.2, 3.1.4.46), encoded by amb0527.
- H(+) + CMP + 3-(3-sn-phosphatidyl)-sn-glycerol 1-phosphate <-> a CDP-diacylglycerol + sn-glycerol 3-phosphate(2-) in the intracellular. CDP-diacylglycerol:sn-glycerol-3-phosphate 3-phosphatidyltransferase (EC 2.7.8.5), encoded by amb3799 or MetaCyc_GJNU_3845_MONOMER.
- 1,2-diacyl-sn-glycerol + phosphate <-> a 1,2-diacylglycerol-3-phosphate + H2O in the intracellular. 1,2-diacyl-sn-glycerol 3-phosphate phosphohydrolase (EC 3.1.3.4, 3.1.3.81), encoded by MetaCyc_GJNU_262_MONOMER.
- H2O + 2-acylglycerophosphocholine <-> H(+) + L-alpha-glycerophosphocholine + fatty acid anion in the intracellular. R02744 (EC 3.1.1.5), encoded by MetaCyc_GJNU_1303_MONOMER or MetaCyc_GJNU_4264_MONOMER.

Genes: amb0603, MetaCyc_GJNU_608_MONOMER, amb4445, amb4462, MetaCyc_GJNU_4499_MONOMER, MetaCyc_GJNU_4516_MONOMER, amb2353, amb3613, MetaCyc_GJNU_2380_MONOMER, amb0527, amb4006, MetaCyc_GJNU_4054_MONOMER, amb2547, MetaCyc_GJNU_2577_MONOMER, amb2493, MetaCyc_GJNU_2523_MONOMER, amb0604, MetaCyc_GJNU_609_MONOMER, amb2972, amb3799, MetaCyc_GJNU_3845_MONOMER, MetaCyc_GJNU_1303_MONOMER, MetaCyc_GJNU_4264_MONOMER, MetaCyc_GJNU_262_MONOMER